One subsystem of iCN718 strain model 400667.7, a genome-scale metabolic model of Acinetobacter baumannii strain 400667.7: 8 reactions and 7 genes.

1. Aspartate carbamoyltransferase, EC 2.1.3.2
   L-Aspartate + Carbamoyl phosphate <=> N-Carbamoyl-L-aspartate + H+ + Phosphate  (cytosol)
   Genes: ABAYE2578

2. DHR_1
   N-Carbamoyl-L-aspartate <=> (S)-Dihydroorotate + H2O + H+  (cytosol)
   Genes: ABAYE0128

3. Dihydoorotic acid dehydrogenase (quinone8)
   (S)-Dihydroorotate + Ubiquinone-8 => Orotate C5H3N2O4 + Ubiquinol-8  (cytosol)
   Genes: ABAYE1278

4. Orotate phosphoribosyltransferase, EC 2.4.2.10
   Orotidine 5'-phosphate + Diphosphate <=> Orotate C5H3N2O4 + 5-Phospho-alpha-D-ribose 1-diphosphate  (cytosol)
   Genes: ABAYE0144

5. Dihydroorotic acid (menaquinone-8)
   (S)-Dihydroorotate + Menaquinone 8 => Menaquinol 8 + Orotate C5H3N2O4  (cytosol)
   Genes: ABAYE1278

6. Orotidine-5'-phosphate decarboxylase, EC 4.1.1.23
   H+ + Orotidine 5'-phosphate => CO2 + UMP C9H11N2O9P  (cytosol)
   Genes: ABAYE2058

7. Nucleoside-diphosphate kinase (ATP:UDP), EC 2.7.4.6
   ATP C10H12N5O13P3 + UDP C9H11N2O12P2 <=> ADP C10H12N5O10P2 + UTP C9H11N2O15P3  (cytosol)
   Genes: ABAYE3267

8. CTP synthase  NH3, EC 6.3.4.2
   ATP C10H12N5O13P3 + Ammonium + UTP C9H11N2O15P3 => ADP C10H12N5O10P2 + CTP C9H12N3O14P3 + 2 H+ + Phosphate  (cytosol)
   Genes: pyrG [ABAYE1667]

Genes: ABAYE2578, ABAYE1278, ABAYE0144, ABAYE2058, ABAYE3267, pyrG, ABAYE0128

Subsystem: Pyrimidine metabolism (De novo)